bg11-EX_photon_e:478.046-treatment_3h_34.5Context_Model (extrevaro/e-merlin): Alanine and Aspartate Metabolism
Organism: an organism or community that the file does not name
4 reactions and 5 genes.
The model file names no subsystems; reactions are grouped by the subsystem or pathway that their identifiers have in BiGG, VMH, KEGG or MetaCyc, so a group may be only a fragment of its pathway.

- L-Alanine <=> D-Alanine in the cytosol. Alanine racemase (EC 5.1.1.1), encoded by SGL_RS15085.
- H2O + L-Asparagine => L-Aspartate + Ammonium in the cytosol. L-asparaginase (EC 3.5.1.1, 3.5.1.38, 3.5.5.4), encoded by SGL_RS11775 or SGL_RS15655.
- H2O + ATP C10H12N5O13P3 + L-Aspartate + L-Glutamine => H+ + Diphosphate + L-Glutamate + AMP C10H12N5O7P + L-Asparagine in the cytosol. Asparagine synthase (glutamine-hydrolysing) (EC 6.3.5.4), no gene assigned.
- L-Aspartate + 2-Oxoglutarate <=> L-Glutamate + Oxaloacetate in the cytosol. Aspartate transaminase (EC 2.6.1.1), encoded by SGL_RS13785 or SGL_RS16530.